Pathway: Aminoacyl-tRNA biosynthesis - Rhizobium sp. 11515TR
KEGG pathway rhr00970
Organism: Rhizobium sp. 11515TR (Prokaryotes > Bacteria > Alphaproteobacteria > Rhizobium)
The steps and any description are KEGG's general ones. This genome's genes are matched to them by orthology.
Class: Genetic Information Processing > Translation

[Reactions]
- L-Tyrosine => L-Tyrosyl-tRNA(Tyr). ATP + L-Tyrosine + tRNA(Tyr) <=> AMP + Diphosphate + L-Tyrosyl-tRNA(Tyr) (R02918, EC 6.1.1.1). Catalysed by tyrosyl-tRNA synthetase: CKA34_13080.
- L-Alanine => L-Alanyl-tRNA. ATP + L-Alanine + tRNA(Ala) <=> AMP + Diphosphate + L-Alanyl-tRNA (R03038, EC 6.1.1.7). Catalysed by alanyl-tRNA synthetase: CKA34_13350.
- L-Arginine => L-Arginyl-tRNA(Arg). ATP + L-Arginine + tRNA(Arg) <=> AMP + Diphosphate + L-Arginyl-tRNA(Arg) (R03646, EC 6.1.1.19). Catalysed by arginyl-tRNA synthetase: CKA34_11605.
- L-Asparaginyl-tRNA(Asn) => L-Aspartyl-tRNA(Asn). L-Asparaginyl-tRNA(Asn) + L-Glutamate + Orthophosphate + ADP <=> L-Aspartyl-tRNA(Asn) + L-Glutamine + ATP + H2O (R04212, EC 6.3.5.6). Catalysed by aspartyl-tRNA(Asn)/glutamyl-tRNA(Gln) amidotransferase subunit A: CKA34_04430, CKA34_10225, CKA34_21650, CKA34_24870, CKA34_31235, CKA34_33160; aspartyl-tRNA(Asn)/glutamyl-tRNA(Gln) amidotransferase subunit B: CKA34_10245; aspartyl-tRNA(Asn)/glutamyl-tRNA(Gln) amidotransferase subunit C: CKA34_10220.
- L-Cysteine => L-Cysteinyl-tRNA(Cys). ATP + L-Cysteine + tRNA(Cys) <=> AMP + Diphosphate + L-Cysteinyl-tRNA(Cys) (R03650, EC 6.1.1.16). Catalysed by cysteinyl-tRNA synthetase: CKA34_09130.
- Glutaminyl-tRNA => L-Glutamyl-tRNA(Gln). Glutaminyl-tRNA + L-Glutamate + Orthophosphate + ADP <=> L-Glutamyl-tRNA(Gln) + L-Glutamine + ATP + H2O (R03905, EC 6.3.5.7). Catalysed by aspartyl-tRNA(Asn)/glutamyl-tRNA(Gln) amidotransferase subunit A: CKA34_04430, CKA34_10225, CKA34_21650, CKA34_24870, CKA34_31235, CKA34_33160; aspartyl-tRNA(Asn)/glutamyl-tRNA(Gln) amidotransferase subunit B: CKA34_10245; aspartyl-tRNA(Asn)/glutamyl-tRNA(Gln) amidotransferase subunit C: CKA34_10220.
- Glycine => Glycyl-tRNA(Gly). ATP + Glycine + tRNA(Gly) <=> AMP + Diphosphate + Glycyl-tRNA(Gly) (R03654, EC 6.1.1.14). Catalysed by glycyl-tRNA synthetase alpha chain: CKA34_07355; glycyl-tRNA synthetase beta chain: CKA34_07380; glycyl-tRNA synthetase: CKA34_17990.
- L-Histidine => L-Histidyl-tRNA(His). ATP + L-Histidine + tRNA(His) <=> AMP + Diphosphate + L-Histidyl-tRNA(His) (R03655, EC 6.1.1.21). Catalysed by histidyl-tRNA synthetase: CKA34_07040.
- L-Isoleucine => L-Isoleucyl-tRNA(Ile). ATP + L-Isoleucine + tRNA(Ile) <=> AMP + Diphosphate + L-Isoleucyl-tRNA(Ile) (R03656, EC 6.1.1.5). Catalysed by isoleucyl-tRNA synthetase: CKA34_07110.
- L-Leucine => L-Leucyl-tRNA. ATP + L-Leucine + tRNA(Leu) <=> AMP + Diphosphate + L-Leucyl-tRNA (R03657, EC 6.1.1.4). Catalysed by leucyl-tRNA synthetase: CKA34_02800.
- L-Lysine => L-Lysyl-tRNA. ATP + L-Lysine + tRNA(Lys) <=> AMP + Diphosphate + L-Lysyl-tRNA (R03658, EC 6.1.1.6). Catalysed by lysyl-tRNA synthetase, class II: lysS (CKA34_18455).
- L-Methionine => L-Methionyl-tRNA. ATP + L-Methionine + tRNA(Met) <=> AMP + Diphosphate + L-Methionyl-tRNA (R03659, EC 6.1.1.10). Catalysed by methionyl-tRNA synthetase: CKA34_12555.
- L-Methionyl-tRNA + 10-Formyltetrahydrofolate <=> Tetrahydrofolate + N-Formylmethionyl-tRNA (R03940, EC 2.1.2.9). Catalysed by methionyl-tRNA formyltransferase: CKA34_05580.
- L-Phenylalanine => L-Phenylalanyl-tRNA(Phe). ATP + L-Phenylalanine + tRNA(Phe) <=> AMP + Diphosphate + L-Phenylalanyl-tRNA(Phe) (R03660, EC 6.1.1.20). Catalysed by phenylalanyl-tRNA synthetase alpha chain: CKA34_04705; phenylalanyl-tRNA synthetase beta chain: CKA34_04710.
- L-Proline => L-Prolyl-tRNA(Pro). ATP + L-Proline + tRNA(Pro) <=> AMP + Diphosphate + L-Prolyl-tRNA(Pro) (R03661, EC 6.1.1.15). Catalysed by prolyl-tRNA synthetase: CKA34_10065.
- L-Serine => L-Seryl-tRNA(Ser). ATP + L-Serine + tRNA(Ser) <=> AMP + Diphosphate + L-Seryl-tRNA(Ser) (R03662, EC 6.1.1.11). Catalysed by seryl-tRNA synthetase: CKA34_11645.
- L-Threonine => L-Threonyl-tRNA(Thr). ATP + L-Threonine + tRNA(Thr) <=> AMP + Diphosphate + L-Threonyl-tRNA(Thr) (R03663, EC 6.1.1.3). Catalysed by threonyl-tRNA synthetase: CKA34_12770.
- L-Tryptophan => L-Tryptophanyl-tRNA(Trp). ATP + L-Tryptophan + tRNA(Trp) <=> AMP + Diphosphate + L-Tryptophanyl-tRNA(Trp) (R03664, EC 6.1.1.2). Catalysed by tryptophanyl-tRNA synthetase: trpS (CKA34_05460), trpS (CKA34_13370).
- L-Valine => L-Valyl-tRNA(Val). ATP + L-Valine + tRNA(Val) <=> AMP + Diphosphate + L-Valyl-tRNA(Val) (R03665, EC 6.1.1.9). Catalysed by valyl-tRNA synthetase: CKA34_11570.
- L-Aspartate => L-Aspartyl-tRNA(Asp). tRNA(Asp) + L-Aspartate + ATP <=> L-Aspartyl-tRNA(Asp) + Diphosphate + AMP (R05577, EC 6.1.1.12). Catalysed by aspartyl-tRNA synthetase: CKA34_09495.
- L-Glutamate => L-Glutamyl-tRNA(Glu). tRNA(Glu) + L-Glutamate + ATP <=> L-Glutamyl-tRNA(Glu) + Diphosphate + AMP (R05578, EC 6.1.1.17). Catalysed by glutamyl-tRNA synthetase: CKA34_18450.
- L-Serine => L-Seryl-tRNA(Sec). ATP + L-Serine + tRNA(Sec) <=> AMP + Diphosphate + L-Seryl-tRNA(Sec) (R08218, EC 6.1.1.11). Catalysed by seryl-tRNA synthetase: CKA34_11645.

[Other genes on the map]
- CKA34_03165: tRNA-Ala [K14218]
- CKA34_03455: tRNA-Ala [K14218]
- CKA34_03795: tRNA-Ala [K14218]
- CKA34_18780: tRNA-Ala [K14218]
- CKA34_19010: tRNA-Ala [K14218]
- CKA34_05690: tRNA-Arg [K14219]
- CKA34_11840: tRNA-Arg [K14219]
- CKA34_16305: tRNA-Arg [K14219]
- CKA34_19460: tRNA-Arg [K14219]
- CKA34_11515: tRNA-Asn [K14220]
- CKA34_09955: tRNA-Asp [K14221]
- CKA34_09960: tRNA-Asp [K14221]
- CKA34_11545: tRNA-Cys [K14222]
- CKA34_02390: tRNA-Gln [K14223]
- CKA34_07930: tRNA-Gln [K14223]
- CKA34_11795: tRNA-Glu [K14224]
- CKA34_11800: tRNA-Glu [K14224]
- CKA34_11805: tRNA-Glu [K14224]
- CKA34_00610: tRNA-Gly [K14225]
- CKA34_05995: tRNA-Gly [K14225]
- CKA34_10370: tRNA-Gly [K14225]
- CKA34_06725: tRNA-His [K14226]
- CKA34_03160: tRNA-Ile [K14227]
- CKA34_03790: tRNA-Ile [K14227]
- CKA34_19015: tRNA-Ile [K14227]
- CKA34_04570: tRNA-Leu [K14228]
- CKA34_11390: tRNA-Leu [K14228]
- CKA34_11725: tRNA-Leu [K14228]
- CKA34_12915: tRNA-Leu [K14228]
- CKA34_19185: tRNA-Leu [K14228]
- CKA34_12205: tRNA-Lys [K14229]
- CKA34_14260: tRNA-Lys [K14229]
- CKA34_03180: tRNA-Met [K14230]
- CKA34_03810: tRNA-Met [K14230]
- CKA34_15200: tRNA-Met [K14230]
- CKA34_17350: tRNA-Met [K14230]
- CKA34_18995: tRNA-Met [K14230]
- CKA34_21800: tRNA-Met [K14230]
- CKA34_18715: tRNA-Phe [K14231]
- CKA34_07940: tRNA-Pro [K14232]
- CKA34_09675: tRNA-Pro [K14232]
- CKA34_11830: tRNA-Pro [K14232]
- CKA34_02490: tRNA-Ser [K14233]
- CKA34_04260: tRNA-Ser [K14233]
- CKA34_08875: tRNA-Ser [K14233]
- CKA34_12595: tRNA-Ser [K14233]
- CKA34_05900: tRNA-Thr [K14234]
- CKA34_10340: tRNA-Thr [K14234]
- CKA34_10600: tRNA-Thr [K14234]
- CKA34_18765: tRNA-Thr [K14234]
- CKA34_10875: tRNA-Trp [K14235]
- CKA34_10365: tRNA-Tyr [K14236]
- CKA34_09950: tRNA-Val [K14237]
- CKA34_18065: tRNA-Val [K14237]
